filtered-Reactions.tbl (DriesClose/Validation-PaRMMoSaHN): stachyose degradation
Organism: an organism or community that the file does not name
37 reactions and 5 genes.

- UDP-glucose <-> UDP-galactose in the cytosol. UDPglucose 4-epimerase (EC 5.1.3.2), encoded by OCPOBL_00015.
- UDP-glucose + D-Galactose 1-phosphate <-> UDP-galactose + Glucose-1-phosphate in the cytosol. UDPglucose:alpha-D-galactose-1-phosphate uridylyltransferase (EC 2.7.7.12), encoded by OCPOBL_05035.
- UDP-N-acetylglucosamine <-> UDP-N-acetyl-D-galactosamine in the cytosol. UDP-N-acetyl-D-glucosamine 4-epimerase (EC 5.1.3.2), encoded by OCPOBL_00015.
- H2O + Galactosylglycerol -> Glycerol + Galactose in the cytosol. Galactosylglycerol galactohydrolase (EC 3.2.1.22), encoded by OCPOBL_20190 or OCPOBL_20240.
- ATP + Galactose -> H+ + ADP + D-Galactose 1-phosphate in the cytosol. ATP:D-galactose 1-phosphotransferase (EC 2.7.1.6), encoded by OCPOBL_05030.
- H2O + Galactinol -> Galactose + L-Inositol in the cytosol. 3-O-alpha-D-Galactosyl-1D-myo-inositol galactohydrolase (EC 3.2.1.22), encoded by OCPOBL_20190 or OCPOBL_20240.
- H2O + Epimelibiose -> Galactose + D-Mannose in the cytosol. Epimelibiose galactohydrolase (EC 3.2.1.22), encoded by OCPOBL_20190 or OCPOBL_20240.
- H2O + Melibiitol -> Sorbitol + Galactose in the cytosol. Melibiitol galactohydrolase (EC 3.2.1.22), encoded by OCPOBL_20190 or OCPOBL_20240.
- dTDPglucose <-> dTDP-galactose in the cytosol. dTDPglucose 4-epimerase (EC 5.1.3.2), encoded by OCPOBL_00015.
- H2O + Stachyose -> Melitose + Galactose in the cytosol. a-galactosidase (stachyose) (EC 3.2.1.22), encoded by OCPOBL_20190 or OCPOBL_20240.
- H2O + Melitose -> Sucrose + Galactose in the cytosol. Raffinose galactohydrolase (EC 3.2.1.22), encoded by OCPOBL_20190 or OCPOBL_20240.
- H2O + Melitose -> Sucrose + beta D-Galactose in the cytosol. Raffinose galactohydrolase (EC 3.2.1.22), encoded by OCPOBL_20190 or OCPOBL_20240.
- ATP + beta D-Galactose -> H+ + ADP + D-Galactose 1-phosphate in the cytosol. ATP:D-galactose 1-phosphotransferase (EC 2.7.1.6), encoded by OCPOBL_05030.
- H2O + Melitose -> Sucrose + alpha-D-Galactose in the cytosol. Raffinose galactohydrolase (EC 3.2.1.22), encoded by OCPOBL_20190 or OCPOBL_20240.
- ATP + alpha-D-Galactose -> H+ + ADP + D-Galactose 1-phosphate in the cytosol. ATP:D-galactose 1-phosphotransferase (EC 2.7.1.6), encoded by OCPOBL_05030.
- H2O + Digalactosylceramide <-> Galactose + Cerebroside in the cytosol. alpha-galactosidase, putative / melibiase, putative / alpha-D-galactoside galactohydrolase, putative (EC 3.2.1.22), encoded by OCPOBL_20190 or OCPOBL_20240.
- H2O + DGDG <-> Galactose + MGDG in the cytosol. alpha-galactosidase, putative / melibiase, putative / alpha-D-galactoside galactohydrolase, putative (EC 3.2.1.22), encoded by OCPOBL_20190 or OCPOBL_20240.
- H2O + Manninotriose -> Galactose + Melibiose in the cytosol. rxn03838 (EC 3.2.1.22), encoded by OCPOBL_20190 or OCPOBL_20240.
- H2O + Melibiose -> D-Glucose + Galactose in the cytosol. melibiose galactohydrolase (EC 3.2.1.22), encoded by OCPOBL_20190 or OCPOBL_20240.
- H2O + Melibiose -> beta-D-Glucose + alpha-D-Galactose in the cytosol. alpha-D-galactosidase (EC 3.2.1.22), encoded by OCPOBL_20190 or OCPOBL_20240.
- H2O + Melibiose -> ALPHA-D-GLUCOSE + alpha-D-Galactose in the cytosol. melibiose galactohydrolase (EC 3.2.1.22), encoded by OCPOBL_20190 or OCPOBL_20240.
- H2O + Digalactosylceramide -> Galactose + Cerebroside in the cytosol. Digalactosylceramide galactohydrolase (EC 3.2.1.22), encoded by OCPOBL_20190 or OCPOBL_20240.
- H2O + DGDG -> Galactose + MGDG in the cytosol. Digalactosyl-diacylglycerol galactohydrolase (EC 3.2.1.22), encoded by OCPOBL_20190 or OCPOBL_20240.
- H2O + Galactosylglycerol -> Glycerol + beta D-Galactose in the cytosol. Galactosylglycerol galactohydrolase (EC 3.2.1.22), encoded by OCPOBL_20190 or OCPOBL_20240.
- H2O + Galactosylglycerol -> Glycerol + alpha-D-Galactose in the cytosol. Galactosylglycerol galactohydrolase (EC 3.2.1.22), encoded by OCPOBL_20190 or OCPOBL_20240.
- H2O + Galactinol -> L-Inositol + beta D-Galactose in the cytosol. 1-alpha-D-Galactosyl-myo-inositol galactohydrolase (EC 3.2.1.22), encoded by OCPOBL_20190 or OCPOBL_20240.
- H2O + Galactinol -> L-Inositol + alpha-D-Galactose in the cytosol. 1-alpha-D-Galactosyl-myo-inositol galactohydrolase (EC 3.2.1.22), encoded by OCPOBL_20190 or OCPOBL_20240.
- H2O + Epimelibiose -> alpha-D-Galactose + ALPHA-D-MANNOSE in the cytosol. Epimelibiose galactohydrolase (EC 3.2.1.22), encoded by OCPOBL_20190 or OCPOBL_20240.
- H2O + Melibiitol -> Sorbitol + beta D-Galactose in the cytosol. Melibiitol galactohydrolase (EC 3.2.1.22), encoded by OCPOBL_20190 or OCPOBL_20240.
- H2O + Melibiitol -> Sorbitol + alpha-D-Galactose in the cytosol. Melibiitol galactohydrolase (EC 3.2.1.22), encoded by OCPOBL_20190 or OCPOBL_20240.
- H2O + Stachyose -> Melitose + beta D-Galactose in the cytosol. R03634 (EC 3.2.1.22), encoded by OCPOBL_20190 or OCPOBL_20240.
- H2O + Stachyose -> Melitose + alpha-D-Galactose in the cytosol. R03634 (EC 3.2.1.22), encoded by OCPOBL_20190 or OCPOBL_20240.
- H2O + Digalactosylceramide -> beta D-Galactose + Cerebroside in the cytosol. Digalactosylceramide galactohydrolase (EC 3.2.1.22), encoded by OCPOBL_20190 or OCPOBL_20240.
- H2O + Digalactosylceramide -> Cerebroside + alpha-D-Galactose in the cytosol. Digalactosylceramide galactohydrolase (EC 3.2.1.22), encoded by OCPOBL_20190 or OCPOBL_20240.
- H2O + 2,3-Di-O-acyl-1-O-(6-O-alpha-D-galactosyl-beta-D-galactosyl)-D- glycerol -> beta D-Galactose + MGDG in the cytosol. Digalactosyl-diacylglycerol galactohydrolase (EC 3.2.1.22), encoded by OCPOBL_20190 or OCPOBL_20240.
- H2O + 2,3-Di-O-acyl-1-O-(6-O-alpha-D-galactosyl-beta-D-galactosyl)-D- glycerol -> MGDG + alpha-D-Galactose in the cytosol. Digalactosyl-diacylglycerol galactohydrolase (EC 3.2.1.22), encoded by OCPOBL_20190 or OCPOBL_20240.
- H2O + Manninotriose -> Melibiose + alpha-D-Galactose in the cytosol. R05549 (EC 3.2.1.22), encoded by OCPOBL_20190 or OCPOBL_20240.